A KEGG organism pathway
Organism: Sphingomonas melonis (Prokaryotes > Bacteria > Alphaproteobacteria > Sphingomonas) (part 3 of 3)
Projected from a reference pathway through KEGG orthologs, so not all of it need apply to this organism.

## Further reactions
* ADP <=> ATP. ATP + NDP <=> ADP + Nucleoside triphosphate (R00331, EC 2.7.4.6). Catalysed by nucleoside-diphosphate kinase: BJP26_08495.
* L-Glutamate 5-semialdehyde <=> L-Glutamyl 5-phosphate. L-Glutamate 5-semialdehyde + Orthophosphate + NADP+ <=> L-Glutamyl 5-phosphate + NADPH + H+ (R03313, EC 1.2.1.41). Catalysed by glutamate-5-semialdehyde dehydrogenase: BJP26_01930.
* N-Acetyl-L-glutamate 5-semialdehyde <=> N-Acetyl-L-glutamate 5-phosphate. N-Acetyl-L-glutamate 5-semialdehyde + Orthophosphate + NADP+ <=> N-Acetyl-L-glutamate 5-phosphate + NADPH + H+ (R03443, EC 1.2.1.38). Catalysed by N-acetyl-gamma-glutamyl-phosphate reductase: BJP26_09380.
* L-Ornithine <=> Putrescine. L-Ornithine <=> Putrescine + CO2 (R00670, EC 4.1.1.17). Catalysed by ornithine decarboxylase: BJP26_17320.
* sn-Glycerol 3-phosphate <=> Glycerone phosphate. sn-Glycerol 3-phosphate + NAD+ <=> Glycerone phosphate + NADH + H+ (R00842, EC 1.1.1.94). Catalysed by glycerol-3-phosphate dehydrogenase (NAD(P)+): BJP26_02325.
* sn-Glycerol 3-phosphate <=> Glycerone phosphate. sn-Glycerol 3-phosphate + NADP+ <=> Glycerone phosphate + NADPH + H+ (R00844, EC 1.1.1.94). Catalysed by glycerol-3-phosphate dehydrogenase (NAD(P)+): BJP26_02325.
* sn-Glycerol 3-phosphate <=> 1-Acyl-sn-glycerol 3-phosphate. Acyl phosphate + sn-Glycerol 3-phosphate <=> 1-Acyl-sn-glycerol 3-phosphate + Orthophosphate (R12241, EC 2.3.1.275). Catalysed by acyl phosphate:glycerol-3-phosphate acyltransferase: BJP26_04465.
* D-Ribulose 5-phosphate <=> D-Xylulose 5-phosphate (R01529, EC 5.1.3.1). Catalysed by ribulose-phosphate 3-epimerase: BJP26_02050.
* 3-Methoxy-4-hydroxy-5-polyprenylbenzoate <=> 2-Polyprenyl-6-methoxyphenol. 3-Methoxy-4-hydroxy-5-polyprenylbenzoate <=> 2-Polyprenyl-6-methoxyphenol + CO2 (R08772, EC 4.1.1.130). Catalysed by 4-hydroxy-3-methoxy-5-polyprenylbenzoate decarboxylase: BJP26_00245.
* 2-Polyprenyl-6-methoxyphenol <=> 2-Polyprenyl-6-methoxy-1,4-benzoquinone. 2-Polyprenyl-6-methoxyphenol + Oxygen <=> 2-Polyprenyl-6-methoxy-1,4-benzoquinone + H2O (R08773, EC 1.14.13.-). Catalysed by 2-octaprenyl-6-methoxyphenol hydroxylase: BJP26_03235.
* 2-Polyprenyl-6-methoxy-1,4-benzoquinone <=> 2-Polyprenyl-3-methyl-6-methoxy-1,4-benzoquinone. 2-Polyprenyl-6-methoxy-1,4-benzoquinone + S-Adenosyl-L-methionine <=> 2-Polyprenyl-3-methyl-6-methoxy-1,4-benzoquinone + S-Adenosyl-L-homocysteine (R08774). Catalysed by demethylmenaquinone methyltransferase / 2-methoxy-6-polyprenyl-1,4-benzoquinol methylase: ubiE.
* 2-Polyprenyl-3-methyl-6-methoxy-1,4-benzoquinone <=> 2-Polyprenyl-3-methyl-5-hydroxy-6-methoxy-1,4-benzoquinone. 2-Polyprenyl-3-methyl-6-methoxy-1,4-benzoquinone + Reduced acceptor + Oxygen <=> 2-Polyprenyl-3-methyl-5-hydroxy-6-methoxy-1,4-benzoquinone + Acceptor + H2O (R08775, EC 1.14.13.-). Catalysed by 3-demethoxyubiquinol 3-hydroxylase: BJP26_01885.
* D-Fructose 1,6-bisphosphate <=> Glycerone phosphate + D-Glyceraldehyde 3-phosphate (R01068, EC 4.1.2.13). Catalysed by fructose-bisphosphate aldolase, class I: BJP26_10210.
* D-Glyceraldehyde 3-phosphate <=> Glycerone phosphate (R01015, EC 5.3.1.1). Catalysed by triosephosphate isomerase (TIM): BJP26_09995.
* D-Glyceraldehyde 3-phosphate <=> 3-Phospho-D-glyceroyl phosphate. D-Glyceraldehyde 3-phosphate + Orthophosphate + NAD+ <=> 3-Phospho-D-glyceroyl phosphate + NADH + H+ (R01061, EC 1.2.1.12). Catalysed by glyceraldehyde 3-phosphate dehydrogenase (phosphorylating): BJP26_10240.
* D-Glyceraldehyde 3-phosphate + D-Fructose 6-phosphate <=> D-Erythrose 4-phosphate + D-Xylulose 5-phosphate. D-Fructose 6-phosphate + D-Glyceraldehyde 3-phosphate <=> D-Erythrose 4-phosphate + D-Xylulose 5-phosphate (R01067, EC 2.2.1.1). Catalysed by transketolase: BJP26_05960.
* D-Glyceraldehyde 3-phosphate + Sedoheptulose 7-phosphate <=> D-Xylulose 5-phosphate + D-Ribose 5-phosphate. Sedoheptulose 7-phosphate + D-Glyceraldehyde 3-phosphate <=> D-Ribose 5-phosphate + D-Xylulose 5-phosphate (R01641, EC 2.2.1.1). Catalysed by transketolase: BJP26_05960.
* D-Ribose 5-phosphate <=> 5-Phospho-alpha-D-ribose 1-diphosphate. ATP + D-Ribose 5-phosphate <=> AMP + 5-Phospho-alpha-D-ribose 1-diphosphate (R01049, EC 2.7.6.1). Catalysed by ribose-phosphate pyrophosphokinase: BJP26_02840.
* D-Ribose 5-phosphate <=> D-Ribulose 5-phosphate (R01056, EC 5.3.1.6). Catalysed by ribose 5-phosphate isomerase A: BJP26_05955; ribose 5-phosphate isomerase B: BJP26_04485.
* D-Glyceraldehyde 3-phosphate + Sedoheptulose 7-phosphate <=> D-Erythrose 4-phosphate + D-Fructose 6-phosphate. Sedoheptulose 7-phosphate + D-Glyceraldehyde 3-phosphate <=> D-Erythrose 4-phosphate + D-Fructose 6-phosphate (R08575, EC 2.2.1.2). Catalysed by transaldolase: BJP26_05965.
* D-Fructose 6-phosphate <=> D-Fructose 1,6-bisphosphate. D-Fructose 1,6-bisphosphate + H2O <=> D-Fructose 6-phosphate + Orthophosphate (R00762, EC 3.1.3.11). Catalysed by fructose-1,6-bisphosphatase II / sedoheptulose-1,7-bisphosphatase: BJP26_05565.
* 2-Oxoadipate <=> Glutaryl-CoA. 2-Oxoadipate + CoA + NAD+ <=> Glutaryl-CoA + CO2 + NADH + H+ (R01933, EC 1.2.1.-). Catalysed by dihydrolipoyl dehydrogenase: BJP26_07940, BJP26_12380; 2-oxoglutarate dehydrogenase E2 component (dihydrolipoamide succinyltransferase): BJP26_07935.
* Indole <=> L-Tryptophan. L-Serine + Indole <=> L-Tryptophan + H2O (R00674, EC 4.2.1.20). Catalysed by tryptophan synthase alpha chain: BJP26_07460; tryptophan synthase beta chain: BJP26_07465.
* Agmatine <=> N-Carbamoylputrescine. Agmatine + H2O <=> N-Carbamoylputrescine + Ammonia (R01416, EC 3.5.3.12). Catalysed by agmatine deiminase: BJP26_04525.
* Propanoyl-CoA <=> (S)-Methylmalonyl-CoA. ATP + Propanoyl-CoA + HCO3- <=> ADP + Orthophosphate + (S)-Methylmalonyl-CoA (R01859, EC 6.4.1.3). Catalysed by propionyl-CoA carboxylase alpha subunit: BJP26_03625; propionyl-CoA carboxylase beta subunit: BJP26_03590.
* Prephenate <=> 3-(4-Hydroxyphenyl)pyruvate. Prephenate + NAD+ <=> 3-(4-Hydroxyphenyl)pyruvate + CO2 + NADH + H+ (R01728, EC 1.3.1.12). Catalysed by cyclohexadieny/prephenate dehydrogenase: BJP26_02950.
* Isocitrate <=> Oxalosuccinate. Isocitrate + NADP+ <=> Oxalosuccinate + NADPH + H+ (R01899, EC 1.1.1.42). Catalysed by isocitrate dehydrogenase: BJP26_09125.
* Oxalosuccinate <=> 2-Oxoglutarate. Oxalosuccinate <=> 2-Oxoglutarate + CO2 (R00268, EC 1.1.1.42). Catalysed by isocitrate dehydrogenase: BJP26_09125.
* (S)-Malate <=> Fumarate. (S)-Malate <=> Fumarate + H2O (R01082, EC 4.2.1.2). Catalysed by fumarate hydratase, class I: BJP26_12020; fumarate hydratase, class II: BJP26_11020.
* D-Glucose 1-phosphate <=> alpha-D-Glucose 6-phosphate (R00959, EC 5.4.2.2). Catalysed by phosphoglucomutase: BJP26_07970.
* alpha-D-Glucose 6-phosphate <=> beta-D-Glucose 6-phosphate (R02739, EC 5.3.1.9). Catalysed by glucose-6-phosphate isomerase: BJP26_06410.
* beta-D-Glucose 6-phosphate <=> D-Glucono-1,5-lactone 6-phosphate. beta-D-Glucose 6-phosphate + NADP+ <=> D-Glucono-1,5-lactone 6-phosphate + NADPH + H+ (R02736, EC 1.1.1.363, 1.1.1.49). Catalysed by glucose-6-phosphate 1-dehydrogenase: BJP26_09385.
* D-Glucono-1,5-lactone 6-phosphate <=> 6-Phospho-D-gluconate. D-Glucono-1,5-lactone 6-phosphate + H2O <=> 6-Phospho-D-gluconate (R02035, EC 3.1.1.31). Catalysed by 6-phosphogluconolactonase: BJP26_09390; 6-phosphogluconolactonase: BJP26_09315.
* 6-Phospho-D-gluconate <=> D-Ribulose 5-phosphate. 6-Phospho-D-gluconate + NADP+ <=> D-Ribulose 5-phosphate + CO2 + NADPH + H+ (R01528, EC 1.1.1.44). Catalysed by 6-phosphogluconate dehydrogenase: BJP26_05970.
* 6-Phospho-D-gluconate <=> D-Ribulose 5-phosphate. 6-Phospho-D-gluconate + NAD+ <=> D-Ribulose 5-phosphate + CO2 + NADH + H+ (R10221, EC 1.1.1.343). Catalysed by 6-phosphogluconate dehydrogenase: BJP26_05970.
* beta-D-Glucose 6-phosphate <=> D-Glucono-1,5-lactone 6-phosphate. beta-D-Glucose 6-phosphate + NAD+ <=> D-Glucono-1,5-lactone 6-phosphate + NADH + H+ (R10907, EC 1.1.1.363). Catalysed by glucose-6-phosphate 1-dehydrogenase: BJP26_09385.
* alpha-D-Glucose 6-phosphate <=> beta-D-Fructose 6-phosphate (R02740, EC 5.3.1.9). Catalysed by glucose-6-phosphate isomerase: BJP26_06410.
* alpha-D-Glucose 6-phosphate <=> D-Fructose 6-phosphate (R13199, EC 5.3.1.9). Catalysed by glucose-6-phosphate isomerase: BJP26_06410.
* D-Glucose 1-phosphate <=> D-Glucose 6-phosphate (R08639, EC 5.4.2.2). Catalysed by phosphoglucomutase: BJP26_07970.
* D-Glucose 6-phosphate <=> D-Glucose. ATP + D-Glucose <=> ADP + D-Glucose 6-phosphate (R00299, EC 2.7.1.2). Catalysed by glucokinase: BJP26_09400.
* D-Glucono-1,5-lactone <=> D-Gluconic acid. D-Glucono-1,5-lactone + H2O <=> D-Gluconic acid (R01519, EC 3.1.1.17). Catalysed by gluconolactonase: BJP26_05195.
* D-Glucose 6-phosphate <=> D-Fructose 6-phosphate (R00771, EC 5.3.1.9). Catalysed by glucose-6-phosphate isomerase: BJP26_06410.
* D-Glucose 6-phosphate <=> 1D-myo-Inositol 3-phosphate (R07324, EC 5.5.1.4). Catalysed by myo-inositol-1-phosphate synthase: BJP26_11180.
* 1D-myo-Inositol 3-phosphate <=> myo-Inositol. 1D-myo-Inositol 3-phosphate + H2O <=> myo-Inositol + Orthophosphate (R01187, EC 3.1.3.25). Catalysed by myo-inositol-1(or 4)-monophosphatase: BJP26_08155, BJP26_10185.
* Starch <=> D-Glucose 1-phosphate. Starch + Orthophosphate <=> Amylose + D-Glucose 1-phosphate (R02111, EC 2.4.1.1). Catalysed by glycogen phosphorylase: BJP26_07990.
* alpha,alpha-Trehalose <=> D-Glucose. alpha,alpha-Trehalose + H2O <=> 2 D-Glucose (R00010, EC 3.2.1.28). Catalysed by alpha,alpha-trehalase: BJP26_07960.
* L-Homoserine <=> O-Succinyl-L-homoserine. Succinyl-CoA + L-Homoserine <=> CoA + O-Succinyl-L-homoserine (R01777, EC 2.3.1.46). Catalysed by homoserine O-acetyltransferase/O-succinyltransferase: BJP26_02940.
* Succinate <=> Succinyl-CoA. ATP + Succinate + CoA <=> ADP + Orthophosphate + Succinyl-CoA (R00405, EC 6.2.1.5). Catalysed by succinyl-CoA synthetase alpha subunit: BJP26_07925; succinyl-CoA synthetase beta subunit: BJP26_02825.
* Succinate <=> Fumarate. Quinone + Succinate <=> Hydroquinone + Fumarate (R02164, EC 1.3.5.1). Catalysed by succinate dehydrogenase flavoprotein subunit: BJP26_12795; succinate dehydrogenase iron-sulfur subunit: BJP26_07895; succinate dehydrogenase cytochrome b subunit: BJP26_12805; succinate dehydrogenase membrane anchor subunit: BJP26_12800.
* Succinate <=> Succinyl-CoA. Succinyl-CoA + Acetate <=> Acetyl-CoA + Succinate (R10343, EC 2.8.3.18). Catalysed by succinyl-CoA:acetate CoA-transferase: BJP26_06985, BJP26_19195.
* L-Threonine <=> Glycine. L-Threonine <=> Glycine + Acetaldehyde (R00751, EC 4.1.2.48). Catalysed by threonine aldolase: BJP26_02455, BJP26_12695.
* L-Threonine <=> 2-Oxobutanoate. L-Threonine <=> 2-Oxobutanoate + Ammonia (R00996, EC 4.3.1.19). Catalysed by threonine dehydratase: BJP26_06210, BJP26_17325.
* (+)-Linalool <=> (6E)-8-Hydroxylinalool. (+)-Linalool + [Reduced NADPH---hemoprotein reductase] + Oxygen <=> (6E)-8-Hydroxylinalool + [Oxidized NADPH---hemoprotein reductase] + H2O (R09922, EC 1.14.14.84). Catalysed by linalool 8-monooxygenase: BJP26_16325.
* (6E)-8-Hydroxylinalool <=> (6E)-8-Oxolinalool. (6E)-8-Hydroxylinalool + [Reduced NADPH---hemoprotein reductase] + Oxygen <=> (6E)-8-Oxolinalool + [Oxidized NADPH---hemoprotein reductase] + 2 H2O (R09924, EC 1.14.14.84). Catalysed by linalool 8-monooxygenase: BJP26_16325.
* (-)-Linalool <=> (6E)-8-Hydroxylinalool. (-)-Linalool + [Reduced NADPH---hemoprotein reductase] + Oxygen <=> (6E)-8-Hydroxylinalool + [Oxidized NADPH---hemoprotein reductase] + H2O (R09923, EC 1.14.14.84). Catalysed by linalool 8-monooxygenase: BJP26_16325.
* Links Echinenone and 3'-Hydroxyechinenone. Echinenone + 2 Reduced ferredoxin + H+ + Oxygen <=> 3'-Hydroxyechinenone + 2 Oxidized ferredoxin + H2O (R07561, EC 1.14.15.24). Catalysed by beta-carotene 3-hydroxylase: BJP26_02830.
* Links 3'-Hydroxyechinenone and Adonixanthin. 3'-Hydroxyechinenone + 2 Reduced ferredoxin + H+ + Oxygen <=> Adonixanthin + 2 Oxidized ferredoxin + H2O (R07569, EC 1.14.15.24). Catalysed by beta-carotene 3-hydroxylase: BJP26_02830.
* Echinenone <=> 3-Hydroxyechinenone. Echinenone + 2 Reduced ferredoxin + H+ + Oxygen <=> 3-Hydroxyechinenone + 2 Oxidized ferredoxin + H2O (R07562, EC 1.14.15.24). Catalysed by beta-carotene 3-hydroxylase: BJP26_02830.
* 3-Hydroxyechinenone <=> Adonixanthin. 3-Hydroxyechinenone + 2 Reduced ferredoxin + H+ + Oxygen <=> Adonixanthin + 2 Oxidized ferredoxin + H2O (R07570, EC 1.14.15.24). Catalysed by beta-carotene 3-hydroxylase: BJP26_02830.
* Penicillin <=> 6-Aminopenicillanate. Penicillin + H2O <=> Carboxylate + 6-Aminopenicillanate (R02170, EC 3.5.1.11). Catalysed by penicillin G amidase: BJP26_08235, BJP26_08245.
* Penicillin <=> Penicilloic acid. Penicillin + H2O <=> Penicilloic acid (R06363, EC 3.5.2.6). Catalysed by beta-lactamase class A: BJP26_02025.
* Fe-coproporphyrin III <=> Coproporphyrin III. Fe-coproporphyrin III + 2 H+ <=> Coproporphyrin III + Fe2+ (R11329, EC 4.99.1.9). Catalysed by protoporphyrin/coproporphyrin ferrochelatase: BJP26_02120.
* Aminofructose 6-phosphate <=> Iminoerythrose 4-phosphate. Aminofructose 6-phosphate + D-Ribose 5-phosphate <=> Iminoerythrose 4-phosphate + Sedoheptulose 7-phosphate (R06590, EC 2.2.1.1). Catalysed by transketolase: BJP26_05960.
* AMP <=> ADP. ATP + AMP <=> 2 ADP (R00127, EC 2.7.4.3). Catalysed by adenylate kinase: BJP26_11685.
* IMP <=> 1-(5'-Phosphoribosyl)-5-formamido-4-imidazolecarboxamide. IMP + H2O <=> 1-(5'-Phosphoribosyl)-5-formamido-4-imidazolecarboxamide (R01127, EC 3.5.4.10). Catalysed by phosphoribosylaminoimidazolecarboxamide formyltransferase / IMP cyclohydrolase: BJP26_02040.
* IMP <=> Xanthosine 5'-phosphate. IMP + NAD+ + H2O <=> Xanthosine 5'-phosphate + NADH + H+ (R01130, EC 1.1.1.205). Catalysed by IMP dehydrogenase: BJP26_08540.
* L-Asparagine <=> L-Aspartate. L-Asparagine + H2O <=> L-Aspartate + Ammonia (R00485, EC 3.5.1.1). Catalysed by L-asparaginase / beta-aspartyl-peptidase: BJP26_03875.
* Sulfate <=> Adenylyl sulfate. ATP + Sulfate <=> Diphosphate + Adenylyl sulfate (R00529, EC 2.7.7.4). Catalysed by bifunctional enzyme CysN/CysC: BJP26_08950; sulfate adenylyltransferase subunit 2: BJP26_08945.
* L-Asparagine <=> L-Aspartate. ATP + L-Aspartate + L-Glutamine + H2O <=> AMP + Diphosphate + L-Asparagine + L-Glutamate (R00578, EC 6.3.5.4). Catalysed by asparagine synthase (glutamine-hydrolysing): BJP26_13610, BJP26_17290.
* Ethanol <=> Acetaldehyde. Ethanol + NADP+ <=> Acetaldehyde + NADPH + H+ (R00746, EC 1.1.1.2). Catalysed by alcohol dehydrogenase (NADP+): BJP26_16990.
* Ethanol <=> Acetaldehyde. Ethanol + NAD+ <=> Acetaldehyde + NADH + H+ (R00754, EC 1.1.1.1). Catalysed by S-(hydroxymethyl)glutathione dehydrogenase / alcohol dehydrogenase: BJP26_10335, BJP26_10675, BJP26_15335, BJP26_15425; alcohol dehydrogenase, propanol-preferring: BJP26_06990, BJP26_19200.
* 5-Phosphoribosylamine <=> 5-Phospho-alpha-D-ribose 1-diphosphate. 5-Phosphoribosylamine + Diphosphate + L-Glutamate <=> L-Glutamine + 5-Phospho-alpha-D-ribose 1-diphosphate + H2O (R01072, EC 2.4.2.14). Catalysed by amidophosphoribosyltransferase: BJP26_08830.
* L-Leucine <=> 4-Methyl-2-oxopentanoate. L-Leucine + H2O + NAD+ <=> 4-Methyl-2-oxopentanoate + Ammonia + NADH + H+ (R01088, EC 1.4.1.9). Catalysed by leucine dehydrogenase: BJP26_10430.
* L-Leucine <=> 4-Methyl-2-oxopentanoate. L-Leucine + 2-Oxoglutarate <=> 4-Methyl-2-oxopentanoate + L-Glutamate (R01090, EC 2.6.1.42). Catalysed by branched-chain amino acid aminotransferase: BJP26_16255.
* Butanoyl-CoA <=> Crotonoyl-CoA. Butanoyl-CoA + FAD <=> FADH2 + Crotonoyl-CoA (R01175, EC 1.3.8.7). Catalysed by acyl-CoA dehydrogenase: BJP26_06360, BJP26_10340, BJP26_16295, BJP26_18950.
* beta-D-Glucose <=> beta-D-Glucose 6-phosphate. ATP + beta-D-Glucose <=> ADP + beta-D-Glucose 6-phosphate (R01600, EC 2.7.1.2). Catalysed by glucokinase: BJP26_09400.
* Apo-[acyl-carrier protein] <=> Acyl-carrier protein. CoA + Apo-[acyl-carrier protein] <=> Adenosine 3',5'-bisphosphate + Acyl-carrier protein (R01625, EC 2.7.8.7). Catalysed by holo-[acyl-carrier protein] synthase: BJP26_03755.
* alpha-D-Glucose <=> alpha-D-Glucose 6-phosphate. ATP + alpha-D-Glucose <=> ADP + alpha-D-Glucose 6-phosphate (R01786, EC 2.7.1.2). Catalysed by glucokinase: BJP26_09400.
* N-Acetylornithine <=> N-Acetyl-L-glutamate 5-semialdehyde. N-Acetylornithine + 2-Oxoglutarate <=> N-Acetyl-L-glutamate 5-semialdehyde + L-Glutamate (R02283, EC 2.6.1.11). Catalysed by acetylornithine/N-succinyldiaminopimelate aminotransferase: BJP26_05835.
* Prunasin <=> Mandelonitrile. Prunasin + H2O <=> Mandelonitrile + D-Glucose (R02558, EC 3.2.1.21). Catalysed by beta-glucosidase: BJP26_06465, BJP26_13235, BJP26_13270, BJP26_16685, BJP26_16825, BJP26_18410; beta-glucosidase: BJP26_08670.
* Prunasin <=> Amygdalin. Prunasin + D-Glucose <=> Amygdalin + H2O (R02985, EC 3.2.1.21). Catalysed by beta-glucosidase: BJP26_06465, BJP26_13235, BJP26_13270, BJP26_16685, BJP26_16825, BJP26_18410; beta-glucosidase: BJP26_08670.
* (S)-3-Hydroxybutanoyl-CoA <=> Crotonoyl-CoA. (S)-3-Hydroxybutanoyl-CoA <=> Crotonoyl-CoA + H2O (R03026, EC 4.2.1.17). Catalysed by enoyl-CoA hydratase: BJP26_12920.
* (S)-2-Methylbutanoyl-CoA <=> 2-Methylbut-2-enoyl-CoA. (S)-2-Methylbutanoyl-CoA + Acceptor <=> 2-Methylbut-2-enoyl-CoA + Reduced acceptor (R03172, EC 1.3.8.7). Catalysed by acyl-CoA dehydrogenase: BJP26_06360, BJP26_10340, BJP26_16295, BJP26_18950.
* (S,S)-Butane-2,3-diol <=> (S)-Acetoin. (S,S)-Butane-2,3-diol + NAD+ <=> (S)-Acetoin + NADH + H+ (R03707, EC 1.1.1.76). Catalysed by meso-butanediol dehydrogenase / (S,S)-butanediol dehydrogenase / diacetyl reductase: BJP26_13110.
* 5-Phosphoribosylamine <=> 5'-Phosphoribosylglycinamide. ATP + 5-Phosphoribosylamine + Glycine <=> ADP + Orthophosphate + 5'-Phosphoribosylglycinamide (R04144, EC 6.3.4.13). Catalysed by phosphoribosylamine---glycine ligase: BJP26_02315.
* 5'-Phosphoribosylglycinamide <=> 5'-Phosphoribosyl-N-formylglycinamide. 10-Formyltetrahydrofolate + 5'-Phosphoribosylglycinamide <=> Tetrahydrofolate + 5'-Phosphoribosyl-N-formylglycinamide (R04325, EC 2.1.2.2). Catalysed by phosphoribosylglycinamide formyltransferase 1: BJP26_08065.
* 5'-Phosphoribosyl-N-formylglycinamide <=> 2-(Formamido)-N1-(5'-phosphoribosyl)acetamidine. ATP + 5'-Phosphoribosyl-N-formylglycinamide + L-Glutamine + H2O <=> ADP + Orthophosphate + 2-(Formamido)-N1-(5'-phosphoribosyl)acetamidine + L-Glutamate (R04463, EC 6.3.5.3). Catalysed by phosphoribosylformylglycinamidine synthase subunit PurS: BJP26_11415; phosphoribosylformylglycinamidine synthase subunit PurQ / glutaminase: BJP26_11420; phosphoribosylformylglycinamidine synthase subunit PurL: BJP26_10705.
* 2-(Formamido)-N1-(5'-phosphoribosyl)acetamidine <=> Aminoimidazole ribotide. ATP + 2-(Formamido)-N1-(5'-phosphoribosyl)acetamidine <=> ADP + Orthophosphate + Aminoimidazole ribotide (R04208, EC 6.3.3.1). Catalysed by phosphoribosylformylglycinamidine cyclo-ligase: BJP26_08070.
* Aminoimidazole ribotide <=> 5-Carboxyamino-1-(5-phospho-D-ribosyl)imidazole. ATP + Aminoimidazole ribotide + HCO3- <=> ADP + Orthophosphate + 5-Carboxyamino-1-(5-phospho-D-ribosyl)imidazole (R07404, EC 6.3.4.18). Catalysed by 5-(carboxyamino)imidazole ribonucleotide synthase: BJP26_02265.
* 5-Carboxyamino-1-(5-phospho-D-ribosyl)imidazole <=> 1-(5-Phospho-D-ribosyl)-5-amino-4-imidazolecarboxylate (R07405, EC 5.4.99.18). Catalysed by 5-(carboxyamino)imidazole ribonucleotide mutase: BJP26_02260.
* 1-(5-Phospho-D-ribosyl)-5-amino-4-imidazolecarboxylate <=> 1-(5'-Phosphoribosyl)-5-amino-4-(N-succinocarboxamide)-imidazole. ATP + 1-(5-Phospho-D-ribosyl)-5-amino-4-imidazolecarboxylate + L-Aspartate <=> ADP + Orthophosphate + 1-(5'-Phosphoribosyl)-5-amino-4-(N-succinocarboxamide)-imidazole (R04591, EC 6.3.2.6). Catalysed by phosphoribosylaminoimidazole-succinocarboxamide synthase: BJP26_11410.
* 1-(5'-Phosphoribosyl)-5-amino-4-(N-succinocarboxamide)-imidazole <=> 1-(5'-Phosphoribosyl)-5-amino-4-imidazolecarboxamide. 1-(5'-Phosphoribosyl)-5-amino-4-(N-succinocarboxamide)-imidazole <=> Fumarate + 1-(5'-Phosphoribosyl)-5-amino-4-imidazolecarboxamide (R04559, EC 4.3.2.2). Catalysed by adenylosuccinate lyase: BJP26_00875.
* 1-(5'-Phosphoribosyl)-5-amino-4-imidazolecarboxamide <=> 1-(5'-Phosphoribosyl)-5-formamido-4-imidazolecarboxamide. 10-Formyltetrahydrofolate + 1-(5'-Phosphoribosyl)-5-amino-4-imidazolecarboxamide <=> Tetrahydrofolate + 1-(5'-Phosphoribosyl)-5-formamido-4-imidazolecarboxamide (R04560, EC 2.1.2.3). Catalysed by phosphoribosylaminoimidazolecarboxamide formyltransferase / IMP cyclohydrolase: BJP26_02040.
* (2S,3S)-3-Hydroxy-2-methylbutanoyl-CoA <=> 2-Methylbut-2-enoyl-CoA. (2S,3S)-3-Hydroxy-2-methylbutanoyl-CoA <=> 2-Methylbut-2-enoyl-CoA + H2O (R04204, EC 4.2.1.17). Catalysed by enoyl-CoA hydratase: BJP26_12920.
* 2-Octaprenyl-6-methoxy-1,4-benzoquinone <=> 2-Octaprenyl-3-methyl-6-methoxy-1,4-benzoquinone. 2-Octaprenyl-6-methoxy-1,4-benzoquinone + S-Adenosyl-L-methionine <=> 2-Octaprenyl-3-methyl-6-methoxy-1,4-benzoquinone + S-Adenosyl-L-homocysteine (R04990). Catalysed by demethylmenaquinone methyltransferase / 2-methoxy-6-polyprenyl-1,4-benzoquinol methylase: ubiE.
* Ethanol <=> Acetaldehyde. Ethanol + 2 Ferricytochrome c <=> 2 Ferrocytochrome c + Acetaldehyde + 2 H+ (R05198, EC 1.1.2.8). Catalysed by alcohol dehydrogenase (cytochrome c): BJP26_09895.
* 2-Octaprenyl-3-methyl-5-hydroxy-6-methoxy-1,4-benzoquinone <=> Ubiquinone-8. 2-Octaprenyl-3-methyl-5-hydroxy-6-methoxy-1,4-benzoquinone + S-Adenosyl-L-methionine <=> Ubiquinone-8 + S-Adenosyl-L-homocysteine (R05614, EC 2.1.1.64). Catalysed by 2-polyprenyl-6-hydroxyphenyl methylase / 3-demethylubiquinone-9 3-methyltransferase: BJP26_03800.
* Lathosterol <=> 7-Dehydrocholesterol. Lathosterol + 2 Ferrocytochrome b5 + Oxygen + 2 H+ <=> 7-Dehydrocholesterol + 2 Ferricytochrome b5 + 2 H2O (R07215, EC 1.14.19.20). Catalysed by Delta7-sterol 5-desaturase: BJP26_02355.
* meso-2,3-Butanediol <=> (R)-Acetoin. meso-2,3-Butanediol + NAD+ <=> (R)-Acetoin + NADH + H+ (R10505, EC 1.1.1.-). Catalysed by meso-butanediol dehydrogenase / (S,S)-butanediol dehydrogenase / diacetyl reductase: BJP26_13110.
* UDP-glucose <=> D-Glucose 1-phosphate. UTP + D-Glucose 1-phosphate <=> Diphosphate + UDP-glucose (R00289, EC 2.7.7.9). Catalysed by UTP--glucose-1-phosphate uridylyltransferase: BJP26_18195.
* D-Fructose <=> D-Fructose 6-phosphate. ATP + D-Fructose <=> ADP + D-Fructose 6-phosphate (R00760, EC 2.7.1.4). Catalysed by fructokinase: BJP26_18385.
* UDP-glucose <=> Sucrose 6'-phosphate. UDP-glucose + D-Fructose 6-phosphate <=> UDP + Sucrose 6'-phosphate (R00766, EC 2.4.1.14). Catalysed by sucrose-phosphate synthase: BJP26_09930.
* Sucrose <=> D-Fructose. Sucrose + H2O <=> D-Fructose + D-Glucose (R00801, EC 3.2.1.20). Catalysed by alpha-glucosidase: BJP26_04830, BJP26_09030, BJP26_09035, BJP26_10700, BJP26_18400.
* UDP-glucose <=> alpha,alpha'-Trehalose 6-phosphate. UDP-glucose + alpha-D-Glucose 6-phosphate <=> UDP + alpha,alpha'-Trehalose 6-phosphate (R02737, EC 2.4.1.15). Catalysed by trehalose 6-phosphate synthase: BJP26_11235.
* Prephytoene diphosphate <=> all-trans-Phytoene + Diphosphate (R07270, EC 2.5.1.32). Catalysed by 15-cis-phytoene synthase: BJP26_05345.
* Episterol + 2 Ferrocytochrome b5 + Oxygen + 2 H+ <=> 5,7,24(28)-Ergostatrienol + 2 Ferricytochrome b5 + 2 H2O (R07505). Catalysed by Delta7-sterol 5-desaturase: BJP26_02355.
* Enzyme N6-(dihydrolipoyl)lysine + NAD+ <=> Enzyme N6-(lipoyl)lysine + NADH + H+ (R07618, EC 1.8.1.4). Catalysed by dihydrolipoyl dehydrogenase: BJP26_07940, BJP26_12380.

## Other genes on the map
* BJP26_17870: pyruvate, phosphate dikinase [K01006; EC 2.7.9.1]
* BJP26_04230: phosphate acyltransferase [K03621; EC 2.3.1.274]
* BJP26_04535: N-carbamoylputrescine amidase [K12251; EC 3.5.1.53]

Name of this pathway: Biosynthesis of secondary metabolites - Sphingomonas melonis
KEGG pathway smy01110

## Modules complete in this genome
* Valine/isoleucine biosynthesis, pyruvate => valine / 2-oxobutanoate => isoleucine (M00019)
* Cysteine biosynthesis, serine => cysteine (M00021)
* Shikimate pathway, phosphoenolpyruvate + erythrose-4P => chorismate (M00022)
* Tryptophan biosynthesis, chorismate => tryptophan (M00023)
* Histidine biosynthesis, PRPP => histidine (M00026)
* Glyoxylate cycle (M00012)
* Threonine biosynthesis, aspartate => homoserine => threonine (M00018)
* Lycopene biosynthesis, geranylgeranyl-PP => lycopene (M00097)
* Leucine biosynthesis, 2-oxoisovalerate => 2-oxoisocaproate (M00432)
* Zeaxanthin biosynthesis, lycopene => beta-carotene => zeaxanthin (M01045)
